A KEGG organism pathway
Organism: Campylobacter jejuni subsp. jejuni 00-2538 (Prokaryotes > Bacteria > Campylobacterota > Campylobacter)
Derived from the reference map by orthology, which does not show that the pathway is active here.

## Reactions
* L-Aspartate => 4-Phospho-L-aspartate. ATP + L-Aspartate <=> ADP + 4-Phospho-L-aspartate (R00480, EC 2.7.2.4). Catalysed by aspartate kinase: N565_00616.
* Sulfate => Adenylyl sulfate. ATP + Sulfate <=> Diphosphate + Adenylyl sulfate (R00529, EC 2.7.7.4). Catalysed by sulfate adenylyltransferase: N565_01631.
* Pyruvate + L-Aspartate 4-semialdehyde => (2S,4S)-4-Hydroxy-2,3,4,5-tetrahydrodipicolinate. L-Aspartate 4-semialdehyde + Pyruvate <=> (2S,4S)-4-Hydroxy-2,3,4,5-tetrahydrodipicolinate + H2O (R10147, EC 4.3.3.7). Catalysed by 4-hydroxy-tetrahydrodipicolinate synthase: N565_00829.
* (2S,4S)-4-Hydroxy-2,3,4,5-tetrahydrodipicolinate => 2,3,4,5-Tetrahydrodipicolinate. 2,3,4,5-Tetrahydrodipicolinate + NAD+ + H2O <=> (2S,4S)-4-Hydroxy-2,3,4,5-tetrahydrodipicolinate + NADH + H+ (R04198, EC 1.17.1.8). Catalysed by 4-hydroxy-tetrahydrodipicolinate reductase: N565_00184.
* (2S,4S)-4-Hydroxy-2,3,4,5-tetrahydrodipicolinate => 2,3,4,5-Tetrahydrodipicolinate. 2,3,4,5-Tetrahydrodipicolinate + NADP+ + H2O <=> (2S,4S)-4-Hydroxy-2,3,4,5-tetrahydrodipicolinate + NADPH + H+ (R04199, EC 1.17.1.8). Catalysed by 4-hydroxy-tetrahydrodipicolinate reductase: N565_00184.

## Other genes on the map
* N565_01036: aspartate-semialdehyde dehydrogenase [K00133; EC 1.2.1.11]

This pathway is Monobactam biosynthesis - Campylobacter jejuni subsp. jejuni 00-2538.
KEGG pathway cjeu00261
Class: Metabolism > Biosynthesis of other secondary metabolites
